C_symbiosum (DriesClose/Validation-PaRMMoSaHN): sucrose degradation VII (sucrose 3-dehydrogenase)
Organism: an organism or community that the file does not name
3 reactions and 1 gene.

- ATP + D-Fructose => H+ + ADP + D-fructose-6-phosphate in the cytosol. ATP:D-fructose 6-phosphotransferase (EC 2.7.1.4), encoded by NOEMGP_15455.
- ATP + D-Fructose => H+ + ADP + 6-O-phosphonato-beta-D-fructofuranose in the cytosol. ATP:D-fructose 6-phosphotransferase (EC 2.7.1.4), encoded by NOEMGP_15455.
- ATP + FRUCTOSE => H+ + ADP + 6-O-phosphonato-beta-D-fructofuranose in the cytosol. ATP:D-fructose 6-phosphotransferase (EC 2.7.1.4), encoded by NOEMGP_15455.